De Novo Triacylglycerol Biosynthesis TG(22:4(7Z,10Z,13Z,16Z)/24:1(15Z)/22:5(7Z,10Z,13Z,16Z,19Z)) (PW175538)

Organism: Rattus norvegicus
Category: Metabolic
Propagated by homology from PW026212

Summary:
A triglyceride (TG, triacylglycerol, TAG, or triacylglyceride) is an ester derived from glycerol and three fatty acids. Triglycerides are the main constituents of body fat in humans and other animals, as well as vegetable fat. They are also present in the blood to enable the bidirectional transference of adipose fat and blood glucose from the liver, and are a major component of human skin oils. (Wikipedia) De novo biosynthesis of triglycerides is also known as the phosphatidic acid pathway, and it is mainly associated with the liver and adipose tissue. All membrane-localized enzymes are coloured dark green in the image. First, dihydroxyacetone phosphate (or glycerone phosphate) from glycolysis is used by the cytosolic enzyme glycerol-3-phosphate dehydrogenase [NAD(+)] to synthesize sn-glycerol 3-phosphate. Second, the mitochondrial outer membrane enzyme glycerol-3-phosphate acyltransferase esterifies an acyl-group to the sn-1 position of sn-glycerol 3-phosphate to form 1-acyl-sn-glycerol 3-phosphate (lysophosphatidic acid or LPA). The next three steps are localized to the endoplasmic reticulum membrane. The enzyme 1-acyl-sn-glycerol-3-phosphate acyltransferase converts LPA into phosphatidic acid (1,2-diacyl-sn-glycerol 3-phosphate) by esterifying an acyl-group to the sn-2 position of the glycerol backbone. Next, magnesium-dependent phosphatidate phosphatase catalyzes the conversion of phosphatidic acid into diacylglycerol. Last, the enzyme diacylglycerol O-acyltransferase synthesizes triacylglycerol from diacylglycerol and a fatty acyl-CoA.

Reactions among these elements:
1. Dihydroxyacetone phosphate + NADH => Glycerol 3-phosphate + NAD; enzyme: Glycerol-3-phosphate dehydrogenase [NAD(+)], cytoplasmic
2. Adrenoyl-CoA + Glycerol 3-phosphate => Coenzyme A + LysoPA(22:4(7Z,10Z,13Z,16Z)/0:0); enzyme: Glycerol-3-phosphate acyltransferase (Gpat2)
3. LysoPA(22:4(7Z,10Z,13Z,16Z)/0:0) + Nervonoyl-CoA => Coenzyme A + PA(22:4(7Z,10Z,13Z,16Z)/24:1(15Z)); enzyme: 1-Acyl-sn-glycerol-3-phosphate acyltransferase
4. PA(22:4(7Z,10Z,13Z,16Z)/24:1(15Z)) + Water => DG(22:4(7Z,10Z,13Z,16Z)/24:1(15Z)/0:0) + Phosphate; enzyme: Phosphatidate phosphatase
5. DG(22:4(7Z,10Z,13Z,16Z)/24:1(15Z)/0:0) + Clupanodonoyl-CoA => TG(22:4(7Z,10Z,13Z,16Z)/24:1(15Z)/22:5(7Z,10Z,13Z,16Z,19Z)) + Coenzyme A; enzyme: Diacylglycerol O-acyltransferase

Proteins:
Glycerol-3-phosphate dehydrogenase [NAD(+)], cytoplasmic (Gpd1, Q5I0F4)

Metabolites:
Adrenoyl-CoA; Clupanodonoyl-CoA; Coenzyme A; DG(22:4(7Z,10Z,13Z,16Z)/24:1(15Z)/0:0); Dihydroxyacetone phosphate; Glycerol 3-phosphate; Hydrogen Ion; LysoPA(22:4(7Z,10Z,13Z,16Z)/0:0); NAD; NADH; Nervonoyl-CoA; PA(22:4(7Z,10Z,13Z,16Z)/24:1(15Z)); Phosphate; TG(22:4(7Z,10Z,13Z,16Z)/24:1(15Z)/22:5(7Z,10Z,13Z,16Z,19Z)); Water